KBase model GCF_000959245.1: One carbon pool by folate
Organism: Burkholderia ubonensis MSMB22
7 reactions and 5 genes.
The model file names no subsystems; reactions are grouped by the subsystem or pathway that their identifiers have in BiGG, VMH, KEGG or MetaCyc, so a group may be only a fragment of its pathway.

1. 5-methyltetrahydrofolate:NADP+ oxidoreductase (rxn00910_c0), EC 1.5.1.20
   NADP + 5-Methyltetrahydrofolate <-> NADPH + H+ + 5-10-Methylenetetrahydrofolate  (cytosol)
   Genes: BW23_RS22340

2. 5,10-methylenetetrahydrofolate:NADP+ oxidoreductase (rxn00907_c0), EC 1.5.1.5
   NADP + 5-10-Methylenetetrahydrofolate <-> NADPH + 5-10-Methenyltetrahydrofolate  (cytosol)
   Genes: BW23_RS28800

3. 5,10-Methenyltetrahydrofolate 5-hydrolase(decyclizing) (rxn01211_c0), EC 3.5.4.9
   H2O + 5-10-Methenyltetrahydrofolate <-> H+ + 10-Formyltetrahydrofolate  (cytosol)
   Genes: BW23_RS28800

4. 5-methyltetrahydrofolate:NAD+ oxidoreductase (rxn04954_c0), EC 1.5.1.20
   NAD + 5-Methyltetrahydrofolate <-> NADH + H+ + 5-10-Methylenetetrahydrofolate  (cytosol)
   Genes: BW23_RS22340

5. 5-Formyltetrahydrofolate cyclo-ligase (ADP-forming) (rxn01653_c0), EC 6.3.3.2
   ATP + 5-Formyltetrahydrofolate -> ADP + Phosphate + 5-10-Methenyltetrahydrofolate  (cytosol)
   Genes: BW23_RS24180

6. 5,6,7,8-Tetrahydrofolate:NADP+ oxidoreductase (rxn00686_c0), EC 1.5.1.3
   NADP + Tetrahydrofolate <-> NADPH + H+ + Dihydrofolate  (cytosol)
   Genes: BW23_RS03885 or BW23_RS18205

7. Dihydrofolate:NADP+ oxidoreductase (rxn01602_c0), EC 1.5.1.3
   NADP + Dihydrofolate <-> NADPH + H+ + Folate  (cytosol)
   Genes: BW23_RS03885 or BW23_RS18205